Metabolic pathways - Acidiferrobacter thiooxydans (part 1 of 6)
KEGG pathway aty01100
Organism: Acidiferrobacter thiooxydans (Prokaryotes > Bacteria > other Gammaproteobacteria > Acidiferrobacter)
Derived from the reference map by orthology, which does not show that the pathway is active here.
Only part of this genome's gene assignments is listed here.
Class: Pathway map

## Fatty acid biosynthesis, elongation (module M00083, complete in this genome)
Step 1: Acetyl-[acyl-carrier protein] + Malonyl-[acyl-carrier protein] <=> Acetoacetyl-[acp]. Acetyl-[acyl-carrier protein] + Malonyl-[acyl-carrier protein] <=> Acetoacetyl-[acp] + CO2 + Acyl-carrier protein (R04355, EC 2.3.1.179, 2.3.1.41). Catalysed by 3-oxoacyl-[acyl-carrier-protein] synthase I: A9R16_007160; 3-oxoacyl-[acyl-carrier-protein] synthase II: fabF (A9R16_008960).
Step 2: Acetoacetyl-[acp] <=> (3R)-3-Hydroxybutanoyl-[acyl-carrier protein]. (3R)-3-Hydroxybutanoyl-[acyl-carrier protein] + NADP+ <=> Acetoacetyl-[acp] + NADPH + H+ (R04533, EC 1.1.1.100). Catalysed by 3-oxoacyl-[acyl-carrier protein] reductase: fabG (A9R16_000540), fabG (A9R16_008970).
Step 3: (3R)-3-Hydroxybutanoyl-[acyl-carrier protein] <=> But-2-enoyl-[acyl-carrier protein]. (3R)-3-Hydroxybutanoyl-[acyl-carrier protein] <=> But-2-enoyl-[acyl-carrier protein] + H2O (R04428, EC 4.2.1.59). Catalysed by 3-hydroxyacyl-[acyl-carrier-protein] dehydratase: fabZ (A9R16_005990).
Step 4: But-2-enoyl-[acyl-carrier protein] <=> Butyryl-[acp]. Butyryl-[acp] + NAD+ <=> But-2-enoyl-[acyl-carrier protein] + NADH + H+ (R04429, EC 1.3.1.9). Catalysed by enoyl-[acyl-carrier protein] reductase I: A9R16_010640. Alternatively: Butyryl-[acp] + NADP+ <=> But-2-enoyl-[acyl-carrier protein] + NADPH + H+ (R04430, EC 1.3.1.10). Catalysed by enoyl-[acyl-carrier protein] reductase I: A9R16_010640.
Step 5: Butyryl-[acp] + Malonyl-[acyl-carrier protein] <=> 3-Oxohexanoyl-[acp]. Butyryl-[acp] + Malonyl-[acyl-carrier protein] <=> 3-Oxohexanoyl-[acp] + CO2 + Acyl-carrier protein (R04952, EC 2.3.1.179, 2.3.1.41). Catalysed by 3-oxoacyl-[acyl-carrier-protein] synthase I: A9R16_007160; 3-oxoacyl-[acyl-carrier-protein] synthase II: fabF.
Step 6: 3-Oxohexanoyl-[acp] <=> (3R)-3-Hydroxyhexanoyl-[acyl-carrier protein]. (3R)-3-Hydroxyhexanoyl-[acyl-carrier protein] + NADP+ <=> 3-Oxohexanoyl-[acp] + NADPH + H+ (R04953, EC 1.1.1.100). Catalysed by 3-oxoacyl-[acyl-carrier protein] reductase: fabG.
Step 7: (3R)-3-Hydroxyhexanoyl-[acyl-carrier protein] <=> trans-Hex-2-enoyl-[acp]. (3R)-3-Hydroxyhexanoyl-[acyl-carrier protein] <=> trans-Hex-2-enoyl-[acp] + H2O (R04954, EC 4.2.1.59). Catalysed by 3-hydroxyacyl-[acyl-carrier-protein] dehydratase: fabZ.
Step 8: trans-Hex-2-enoyl-[acp] <=> Hexanoyl-[acp]. Hexanoyl-[acp] + NAD+ <=> trans-Hex-2-enoyl-[acp] + NADH + H+ (R04955, EC 1.3.1.9). Catalysed by enoyl-[acyl-carrier protein] reductase I: A9R16_010640. Alternatively: Hexanoyl-[acp] + NADP+ <=> trans-Hex-2-enoyl-[acp] + NADPH + H+ (R04956, EC 1.3.1.10). Catalysed by enoyl-[acyl-carrier protein] reductase I: A9R16_010640.
Step 9: Hexanoyl-[acp] + Malonyl-[acyl-carrier protein] <=> 3-Oxooctanoyl-[acp]. Hexanoyl-[acp] + Malonyl-[acyl-carrier protein] <=> 3-Oxooctanoyl-[acp] + CO2 + Acyl-carrier protein (R04957, EC 2.3.1.179, 2.3.1.41). Catalysed by 3-oxoacyl-[acyl-carrier-protein] synthase I: A9R16_007160; 3-oxoacyl-[acyl-carrier-protein] synthase II: fabF.
Step 10: 3-Oxooctanoyl-[acp] <=> (3R)-3-Hydroxyoctanoyl-[acyl-carrier protein]. (3R)-3-Hydroxyoctanoyl-[acyl-carrier protein] + NADP+ <=> 3-Oxooctanoyl-[acp] + NADPH + H+ (R04536, EC 1.1.1.100). Catalysed by 3-oxoacyl-[acyl-carrier protein] reductase: fabG.
Step 11: (3R)-3-Hydroxyoctanoyl-[acyl-carrier protein] <=> trans-Oct-2-enoyl-[acp]. (3R)-3-Hydroxyoctanoyl-[acyl-carrier protein] <=> trans-Oct-2-enoyl-[acp] + H2O (R04537, EC 4.2.1.59). Catalysed by 3-hydroxyacyl-[acyl-carrier-protein] dehydratase: fabZ.
Step 12: trans-Oct-2-enoyl-[acp] <=> Octanoyl-[acp]. Octanoyl-[acp] + NAD+ <=> trans-Oct-2-enoyl-[acp] + NADH + H+ (R04958, EC 1.3.1.9). Catalysed by enoyl-[acyl-carrier protein] reductase I: A9R16_010640. Alternatively: Octanoyl-[acp] + NADP+ <=> trans-Oct-2-enoyl-[acp] + NADPH + H+ (R04959, EC 1.3.1.10). Catalysed by enoyl-[acyl-carrier protein] reductase I: A9R16_010640.
Step 13: Octanoyl-[acp] + Malonyl-[acyl-carrier protein] <=> 3-Oxodecanoyl-[acp]. Octanoyl-[acp] + Malonyl-[acyl-carrier protein] <=> 3-Oxodecanoyl-[acp] + CO2 + Acyl-carrier protein (R04960, EC 2.3.1.179, 2.3.1.41). Catalysed by 3-oxoacyl-[acyl-carrier-protein] synthase I: A9R16_007160; 3-oxoacyl-[acyl-carrier-protein] synthase II: fabF.
Step 14: 3-Oxodecanoyl-[acp] <=> (3R)-3-Hydroxydecanoyl-[acyl-carrier protein]. (3R)-3-Hydroxydecanoyl-[acyl-carrier protein] + NADP+ <=> 3-Oxodecanoyl-[acp] + NADPH (R04534, EC 1.1.1.100). Catalysed by 3-oxoacyl-[acyl-carrier protein] reductase: fabG.
Step 15: (3R)-3-Hydroxydecanoyl-[acyl-carrier protein] <=> trans-Dec-2-enoyl-[acp]. (3R)-3-Hydroxydecanoyl-[acyl-carrier protein] <=> trans-Dec-2-enoyl-[acp] + H2O (R04535, EC 4.2.1.59). Catalysed by 3-hydroxyacyl-[acyl-carrier-protein] dehydratase: fabZ.
Step 16: trans-Dec-2-enoyl-[acp] <=> Decanoyl-[acp]. Decanoyl-[acp] + NAD+ <=> trans-Dec-2-enoyl-[acp] + NADH + H+ (R04961, EC 1.3.1.9). Catalysed by enoyl-[acyl-carrier protein] reductase I: A9R16_010640. Alternatively: Decanoyl-[acp] + NADP+ <=> trans-Dec-2-enoyl-[acp] + NADPH + H+ (R04962, EC 1.3.1.10). Catalysed by enoyl-[acyl-carrier protein] reductase I: A9R16_010640.
Step 17: Decanoyl-[acp] + Malonyl-[acyl-carrier protein] <=> 3-Oxododecanoyl-[acp]. Decanoyl-[acp] + Malonyl-[acyl-carrier protein] <=> 3-Oxododecanoyl-[acp] + CO2 + Acyl-carrier protein (R04963, EC 2.3.1.179, 2.3.1.41). Catalysed by 3-oxoacyl-[acyl-carrier-protein] synthase I: A9R16_007160; 3-oxoacyl-[acyl-carrier-protein] synthase II: fabF.
Step 18: 3-Oxododecanoyl-[acp] <=> (3R)-3-Hydroxydodecanoyl-[acyl-carrier protein]. (3R)-3-Hydroxydodecanoyl-[acyl-carrier protein] + NADP+ <=> 3-Oxododecanoyl-[acp] + NADPH + H+ (R04964, EC 1.1.1.100). Catalysed by 3-oxoacyl-[acyl-carrier protein] reductase: fabG.
Step 19: (3R)-3-Hydroxydodecanoyl-[acyl-carrier protein] <=> trans-Dodec-2-enoyl-[acp]. (3R)-3-Hydroxydodecanoyl-[acyl-carrier protein] <=> trans-Dodec-2-enoyl-[acp] + H2O (R04965, EC 4.2.1.59). Catalysed by 3-hydroxyacyl-[acyl-carrier-protein] dehydratase: fabZ.
Step 20: trans-Dodec-2-enoyl-[acp] <=> Dodecanoyl-[acyl-carrier protein]. Dodecanoyl-[acyl-carrier protein] + NAD+ <=> trans-Dodec-2-enoyl-[acp] + NADH + H+ (R04724, EC 1.3.1.9). Catalysed by enoyl-[acyl-carrier protein] reductase I: A9R16_010640. Alternatively: Dodecanoyl-[acyl-carrier protein] + NADP+ <=> trans-Dodec-2-enoyl-[acp] + NADPH + H+ (R04725, EC 1.3.1.10). Catalysed by enoyl-[acyl-carrier protein] reductase I: A9R16_010640.
Step 21: Dodecanoyl-[acyl-carrier protein] + Malonyl-[acyl-carrier protein] <=> 3-Oxotetradecanoyl-[acp]. Dodecanoyl-[acyl-carrier protein] + Malonyl-[acyl-carrier protein] <=> 3-Oxotetradecanoyl-[acp] + CO2 + Acyl-carrier protein (R04726, EC 2.3.1.179, 2.3.1.41). Catalysed by 3-oxoacyl-[acyl-carrier-protein] synthase I: A9R16_007160; 3-oxoacyl-[acyl-carrier-protein] synthase II: fabF.
Step 22: 3-Oxotetradecanoyl-[acp] <=> (3R)-3-Hydroxytetradecanoyl-[acyl-carrier protein]. (3R)-3-Hydroxytetradecanoyl-[acyl-carrier protein] + NADP+ <=> 3-Oxotetradecanoyl-[acp] + NADPH + H+ (R04566, EC 1.1.1.100). Catalysed by 3-oxoacyl-[acyl-carrier protein] reductase: fabG.
Step 23: (3R)-3-Hydroxytetradecanoyl-[acyl-carrier protein] <=> trans-Tetradec-2-enoyl-[acp]. (3R)-3-Hydroxytetradecanoyl-[acyl-carrier protein] <=> trans-Tetradec-2-enoyl-[acp] + H2O (R04568, EC 4.2.1.59). Catalysed by 3-hydroxyacyl-[acyl-carrier-protein] dehydratase: fabZ.
Step 24: trans-Tetradec-2-enoyl-[acp] <=> Tetradecanoyl-[acp]. Tetradecanoyl-[acp] + NAD+ <=> trans-Tetradec-2-enoyl-[acp] + NADH + H+ (R04966, EC 1.3.1.9). Catalysed by enoyl-[acyl-carrier protein] reductase I: A9R16_010640. Alternatively: Tetradecanoyl-[acp] + NADP+ <=> trans-Tetradec-2-enoyl-[acp] + NADPH + H+ (R04967, EC 1.3.1.10). Catalysed by enoyl-[acyl-carrier protein] reductase I: A9R16_010640.
Step 25: Tetradecanoyl-[acp] + Malonyl-[acyl-carrier protein] <=> 3-Oxohexadecanoyl-[acp]. Tetradecanoyl-[acp] + Malonyl-[acyl-carrier protein] <=> 3-Oxohexadecanoyl-[acp] + CO2 + Acyl-carrier protein (R04968, EC 2.3.1.179, 2.3.1.41). Catalysed by 3-oxoacyl-[acyl-carrier-protein] synthase I: A9R16_007160; 3-oxoacyl-[acyl-carrier-protein] synthase II: fabF.
Step 26: 3-Oxohexadecanoyl-[acp] <=> (3R)-3-Hydroxypalmitoyl-[acyl-carrier protein]. (3R)-3-Hydroxypalmitoyl-[acyl-carrier protein] + NADP+ <=> 3-Oxohexadecanoyl-[acp] + NADPH + H+ (R04543, EC 1.1.1.100). Catalysed by 3-oxoacyl-[acyl-carrier protein] reductase: fabG.
Step 27: (3R)-3-Hydroxypalmitoyl-[acyl-carrier protein] <=> trans-Hexadec-2-enoyl-[acp]. (3R)-3-Hydroxypalmitoyl-[acyl-carrier protein] <=> trans-Hexadec-2-enoyl-[acp] + H2O (R04544, EC 4.2.1.59). Catalysed by 3-hydroxyacyl-[acyl-carrier-protein] dehydratase: fabZ.
Step 28: trans-Hexadec-2-enoyl-[acp] <=> Hexadecanoyl-[acp]. Hexadecanoyl-[acp] + NAD+ <=> trans-Hexadec-2-enoyl-[acp] + NADH + H+ (R04969, EC 1.3.1.9). Catalysed by enoyl-[acyl-carrier protein] reductase I: A9R16_010640. Alternatively: Hexadecanoyl-[acp] + NADP+ <=> trans-Hexadec-2-enoyl-[acp] + NADPH + H+ (R04970, EC 1.3.1.10). Catalysed by enoyl-[acyl-carrier protein] reductase I: A9R16_010640.

## Reductive pentose phosphate cycle (Calvin cycle) (module M00165, complete in this genome)
Step 1: CO2 + D-Ribulose 1,5-bisphosphate <=> 3-Phospho-D-glycerate. D-Ribulose 1,5-bisphosphate + CO2 + H2O <=> 2 3-Phospho-D-glycerate (R00024, EC 4.1.1.39). Catalysed by ribulose-bisphosphate carboxylase large chain: A9R16_004500, A9R16_004820, A9R16_010245; ribulose-bisphosphate carboxylase small chain: A9R16_004495, A9R16_010240.
Step 2: 3-Phospho-D-glycerate <=> 3-Phospho-D-glyceroyl phosphate. ATP + 3-Phospho-D-glycerate <=> ADP + 3-Phospho-D-glyceroyl phosphate (R01512, EC 2.7.2.3). Catalysed by phosphoglycerate kinase: A9R16_002430.
Step 3: 3-Phospho-D-glyceroyl phosphate <=> D-Glyceraldehyde 3-phosphate. D-Glyceraldehyde 3-phosphate + Orthophosphate + NAD+ <=> 3-Phospho-D-glyceroyl phosphate + NADH + H+ (R01061, EC 1.2.1.12). Catalysed by glyceraldehyde 3-phosphate dehydrogenase (phosphorylating): gap (A9R16_002425).
Step 4: D-Glyceraldehyde 3-phosphate <=> Glycerone phosphate (R01015, EC 5.3.1.1). Catalysed by triosephosphate isomerase (TIM): tpiA (A9R16_011990).
Step 5: D-Glyceraldehyde 3-phosphate + Glycerone phosphate <=> D-Fructose 1,6-bisphosphate. D-Fructose 1,6-bisphosphate <=> Glycerone phosphate + D-Glyceraldehyde 3-phosphate (R01068, EC 4.1.2.13). Catalysed by fructose-bisphosphate aldolase, class II: fba (A9R16_002440), A9R16_013895.
Step 6: D-Fructose 1,6-bisphosphate <=> D-Fructose 6-phosphate. D-Fructose 1,6-bisphosphate + H2O <=> D-Fructose 6-phosphate + Orthophosphate (R00762, EC 3.1.3.11). Catalysed by fructose-1,6-bisphosphatase I: A9R16_010385.
Step 7: D-Fructose 6-phosphate + D-Glyceraldehyde 3-phosphate <=> D-Erythrose 4-phosphate + D-Xylulose 5-phosphate (R01067, EC 2.2.1.1). Catalysed by transketolase: tkt (A9R16_002420).
Step 8: D-Erythrose 4-phosphate + Glycerone phosphate <=> Sedoheptulose 1,7-bisphosphate. Sedoheptulose 1,7-bisphosphate <=> Glycerone phosphate + D-Erythrose 4-phosphate (R01829, EC 4.1.2.13). Catalysed by fructose-bisphosphate aldolase, class II: fba, A9R16_013895.
Step 9: From the product of step 7: D-Erythrose 4-phosphate + D-Fructose 6-phosphate <=> Sedoheptulose 7-phosphate + D-Glyceraldehyde 3-phosphate. Sedoheptulose 7-phosphate + D-Glyceraldehyde 3-phosphate <=> D-Erythrose 4-phosphate + D-Fructose 6-phosphate (R08575, EC 2.2.1.2). Catalysed by transaldolase: tal (A9R16_012985).
Step 10: From the product of step 8: Sedoheptulose 1,7-bisphosphate <=> Sedoheptulose 7-phosphate. Reaction R01845.
Step 11: Sedoheptulose 7-phosphate + D-Glyceraldehyde 3-phosphate <=> D-Ribose 5-phosphate + D-Xylulose 5-phosphate (R01641, EC 2.2.1.1). Catalysed by transketolase: tkt.
Step 12: D-Ribose 5-phosphate <=> D-Ribulose 5-phosphate (R01056, EC 5.3.1.6). Catalysed by ribose 5-phosphate isomerase A: rpiA (A9R16_001485).
Step 13: From the product of step 11: D-Xylulose 5-phosphate <=> D-Ribulose 5-phosphate. D-Ribulose 5-phosphate <=> D-Xylulose 5-phosphate (R01529, EC 5.1.3.1). Catalysed by ribulose-phosphate 3-epimerase: rpe (A9R16_002490).
Step 14: D-Ribulose 5-phosphate <=> D-Ribulose 1,5-bisphosphate. ATP + D-Ribulose 5-phosphate <=> ADP + D-Ribulose 1,5-bisphosphate (R01523, EC 2.7.1.19). Catalysed by phosphoribulokinase: A9R16_002415.

## Tetrahydrofolate biosynthesis, GTP => THF (module M00126, complete in this genome)
Step 1: GTP <=> Formamidopyrimidine nucleoside triphosphate. GTP + H2O <=> Formamidopyrimidine nucleoside triphosphate (R00428, EC 3.5.4.16). Catalysed by GTP cyclohydrolase IB: folE2 (A9R16_012200).
Step 2: Formamidopyrimidine nucleoside triphosphate <=> 2,5-Diaminopyrimidine nucleoside triphosphate. Formamidopyrimidine nucleoside triphosphate + H2O <=> 2,5-Diaminopyrimidine nucleoside triphosphate + Formate (R05046, EC 3.5.4.16). Catalysed by GTP cyclohydrolase IB: folE2.
Step 3: 2,5-Diaminopyrimidine nucleoside triphosphate <=> 2,5-Diamino-6-(5'-triphosphoryl-3',4'-trihydroxy-2'-oxopentyl)-amino-4-oxopyrimidine (R05048, EC 3.5.4.16). Catalysed by GTP cyclohydrolase IB: folE2.
Step 4: 2,5-Diamino-6-(5'-triphosphoryl-3',4'-trihydroxy-2'-oxopentyl)-amino-4-oxopyrimidine <=> 7,8-Dihydroneopterin 3'-triphosphate. 7,8-Dihydroneopterin 3'-triphosphate + H2O <=> 2,5-Diamino-6-(5'-triphosphoryl-3',4'-trihydroxy-2'-oxopentyl)-amino-4-oxopyrimidine (R04639, EC 3.5.4.16). Catalysed by GTP cyclohydrolase IB: folE2.
Step 5: 7,8-Dihydroneopterin 3'-triphosphate <=> Dihydroneopterin phosphate. 7,8-Dihydroneopterin 3'-triphosphate + H2O <=> Dihydroneopterin phosphate + Diphosphate (R04638, EC 3.6.1.67). Catalysed by dihydroneopterin triphosphate diphosphatase: nudB (A9R16_003095).
Step 6: Dihydroneopterin phosphate <=> 7,8-Dihydroneopterin. Reaction R04621.
Step 7: 7,8-Dihydroneopterin <=> 6-(Hydroxymethyl)-7,8-dihydropterin. 7,8-Dihydroneopterin <=> Glycolaldehyde + 6-(Hydroxymethyl)-7,8-dihydropterin (R03504, EC 4.1.2.25). Catalysed by 7,8-dihydroneopterin aldolase/epimerase/oxygenase: folB (A9R16_014255).
Step 8: 6-(Hydroxymethyl)-7,8-dihydropterin <=> 6-Hydroxymethyl-7,8-dihydropterin diphosphate. ATP + 6-(Hydroxymethyl)-7,8-dihydropterin <=> AMP + 6-Hydroxymethyl-7,8-dihydropterin diphosphate (R03503, EC 2.7.6.3). Catalysed by 2-amino-4-hydroxy-6-hydroxymethyldihydropteridine diphosphokinase: folK (A9R16_005075).
Step 9: From the product of step 7: 6-(Hydroxymethyl)-7,8-dihydropterin <=> Dihydropteroate. 6-(Hydroxymethyl)-7,8-dihydropterin + 4-Aminobenzoate <=> Dihydropteroate + H2O (R03066, EC 2.5.1.15). Catalysed by dihydropteroate synthase: folP (A9R16_012000).
Step 10: From the product of step 8: 6-Hydroxymethyl-7,8-dihydropterin diphosphate <=> Dihydropteroate. 6-Hydroxymethyl-7,8-dihydropterin diphosphate + 4-Aminobenzoate <=> Diphosphate + Dihydropteroate (R03067, EC 2.5.1.15). Catalysed by dihydropteroate synthase: folP.
Step 11: Dihydropteroate <=> Dihydrofolate. ATP + Dihydropteroate + L-Glutamate <=> ADP + Orthophosphate + Dihydrofolate (R02237, EC 6.3.2.12, 6.3.2.17). Catalysed by dihydrofolate synthase / folylpolyglutamate synthase: folC (A9R16_004145).
Step 12: Dihydrofolate <=> Tetrahydrofolate. Tetrahydrofolate + NAD+ <=> Dihydrofolate + NADH + H+ (R00936, EC 1.5.1.3). Catalysed by dihydrofolate reductase: A9R16_009375. Alternatively: Tetrahydrofolate + NADP+ <=> Dihydrofolate + NADPH + H+ (R00939, EC 1.5.1.3). Catalysed by dihydrofolate reductase: A9R16_009375.

## De novo purine biosynthesis, PRPP + glutamine => IMP (module M00048, complete in this genome)
Step 1: 5-Phospho-alpha-D-ribose 1-diphosphate + L-Glutamine <=> 5-Phosphoribosylamine. 5-Phosphoribosylamine + Diphosphate + L-Glutamate <=> L-Glutamine + 5-Phospho-alpha-D-ribose 1-diphosphate + H2O (R01072, EC 2.4.2.14). Catalysed by amidophosphoribosyltransferase: purF (A9R16_004160).
Step 2: 5-Phosphoribosylamine <=> 5'-Phosphoribosylglycinamide. ATP + 5-Phosphoribosylamine + Glycine <=> ADP + Orthophosphate + 5'-Phosphoribosylglycinamide (R04144, EC 6.3.4.13). Catalysed by phosphoribosylamine---glycine ligase: purD (A9R16_000430).
Step 3: 5'-Phosphoribosylglycinamide <=> 5'-Phosphoribosyl-N-formylglycinamide. 10-Formyltetrahydrofolate + 5'-Phosphoribosylglycinamide <=> Tetrahydrofolate + 5'-Phosphoribosyl-N-formylglycinamide (R04325, EC 2.1.2.2). Catalysed by phosphoribosylglycinamide formyltransferase 1: purN (A9R16_012385). Alternatively: Formate + ATP + 5'-Phosphoribosylglycinamide <=> ADP + Orthophosphate + 5'-Phosphoribosyl-N-formylglycinamide (R06974, EC 6.3.1.21). Catalysed by phosphoribosylglycinamide formyltransferase 2: purT (A9R16_001860).
Step 4: 5'-Phosphoribosyl-N-formylglycinamide <=> 2-(Formamido)-N1-(5'-phosphoribosyl)acetamidine. ATP + 5'-Phosphoribosyl-N-formylglycinamide + L-Glutamine + H2O <=> ADP + Orthophosphate + 2-(Formamido)-N1-(5'-phosphoribosyl)acetamidine + L-Glutamate (R04463, EC 6.3.5.3). Catalysed by phosphoribosylformylglycinamidine synthase: purL (A9R16_012700).
Step 5: 2-(Formamido)-N1-(5'-phosphoribosyl)acetamidine <=> Aminoimidazole ribotide. ATP + 2-(Formamido)-N1-(5'-phosphoribosyl)acetamidine <=> ADP + Orthophosphate + Aminoimidazole ribotide (R04208, EC 6.3.3.1). Catalysed by phosphoribosylformylglycinamidine cyclo-ligase: purM (A9R16_012380).
Step 6: Aminoimidazole ribotide <=> 5-Carboxyamino-1-(5-phospho-D-ribosyl)imidazole. ATP + Aminoimidazole ribotide + HCO3- <=> ADP + Orthophosphate + 5-Carboxyamino-1-(5-phospho-D-ribosyl)imidazole (R07404, EC 6.3.4.18). Catalysed by 5-(carboxyamino)imidazole ribonucleotide synthase: A9R16_013845.
Step 7: 5-Carboxyamino-1-(5-phospho-D-ribosyl)imidazole <=> 1-(5-Phospho-D-ribosyl)-5-amino-4-imidazolecarboxylate (R07405, EC 5.4.99.18). Catalysed by 5-(carboxyamino)imidazole ribonucleotide mutase: purE (A9R16_013850).
Step 8: 1-(5-Phospho-D-ribosyl)-5-amino-4-imidazolecarboxylate <=> 1-(5'-Phosphoribosyl)-5-amino-4-(N-succinocarboxamide)-imidazole. ATP + 1-(5-Phospho-D-ribosyl)-5-amino-4-imidazolecarboxylate + L-Aspartate <=> ADP + Orthophosphate + 1-(5'-Phosphoribosyl)-5-amino-4-(N-succinocarboxamide)-imidazole (R04591, EC 6.3.2.6). Catalysed by phosphoribosylaminoimidazole-succinocarboxamide synthase: A9R16_010700.
Step 9: 1-(5'-Phosphoribosyl)-5-amino-4-(N-succinocarboxamide)-imidazole <=> 1-(5'-Phosphoribosyl)-5-amino-4-imidazolecarboxamide. 1-(5'-Phosphoribosyl)-5-amino-4-(N-succinocarboxamide)-imidazole <=> Fumarate + 1-(5'-Phosphoribosyl)-5-amino-4-imidazolecarboxamide (R04559, EC 4.3.2.2). Catalysed by adenylosuccinate lyase: purB (A9R16_009590).
Step 10: 1-(5'-Phosphoribosyl)-5-amino-4-imidazolecarboxamide <=> 1-(5'-Phosphoribosyl)-5-formamido-4-imidazolecarboxamide. 10-Formyltetrahydrofolate + 1-(5'-Phosphoribosyl)-5-amino-4-imidazolecarboxamide <=> Tetrahydrofolate + 1-(5'-Phosphoribosyl)-5-formamido-4-imidazolecarboxamide (R04560, EC 2.1.2.3). Catalysed by phosphoribosylaminoimidazolecarboxamide formyltransferase / IMP cyclohydrolase: purH (A9R16_000435).
Step 11: 1-(5'-Phosphoribosyl)-5-formamido-4-imidazolecarboxamide <=> IMP. IMP + H2O <=> 1-(5'-Phosphoribosyl)-5-formamido-4-imidazolecarboxamide (R01127, EC 3.5.4.10). Catalysed by phosphoribosylaminoimidazolecarboxamide formyltransferase / IMP cyclohydrolase: purH.

## Pentose phosphate pathway (Pentose phosphate cycle) (module M00004, complete in this genome)
Step 1: beta-D-Glucose 6-phosphate <=> D-Glucono-1,5-lactone 6-phosphate. beta-D-Glucose 6-phosphate + NADP+ <=> D-Glucono-1,5-lactone 6-phosphate + NADPH + H+ (R02736, EC 1.1.1.363, 1.1.1.49). Catalysed by glucose-6-phosphate 1-dehydrogenase: zwf (A9R16_002485). Alternatively: beta-D-Glucose 6-phosphate + NAD+ <=> D-Glucono-1,5-lactone 6-phosphate + NADH + H+ (R10907, EC 1.1.1.363). Catalysed by glucose-6-phosphate 1-dehydrogenase: zwf.
Step 2: D-Glucono-1,5-lactone 6-phosphate <=> 6-Phospho-D-gluconate. D-Glucono-1,5-lactone 6-phosphate + H2O <=> 6-Phospho-D-gluconate (R02035, EC 3.1.1.31). Catalysed by 6-phosphogluconolactonase: pgl (A9R16_002480).
Step 3: 6-Phospho-D-gluconate <=> D-Ribulose 5-phosphate. 6-Phospho-D-gluconate + NADP+ <=> D-Ribulose 5-phosphate + CO2 + NADPH + H+ (R01528, EC 1.1.1.44). Catalysed by 6-phosphogluconate dehydrogenase: gnd (A9R16_010550). Alternatively: 6-Phospho-D-gluconate + NAD+ <=> D-Ribulose 5-phosphate + CO2 + NADH + H+ (R10221, EC 1.1.1.343). Catalysed by 6-phosphogluconate dehydrogenase: gnd.
Step 4: D-Ribulose 5-phosphate <=> D-Xylulose 5-phosphate. Reaction R01529 (rpe), as in step 13 of module M00165.
Step 5: From the product of step 3: D-Ribulose 5-phosphate <=> D-Ribose 5-phosphate. Reaction R01056 (rpiA), as in step 12 of module M00165.
Step 6: D-Ribose 5-phosphate + D-Xylulose 5-phosphate <=> Sedoheptulose 7-phosphate + D-Glyceraldehyde 3-phosphate. Reaction R01641 (tkt), as in step 11 of module M00165.
Step 7: Sedoheptulose 7-phosphate + D-Glyceraldehyde 3-phosphate <=> D-Erythrose 4-phosphate + D-Fructose 6-phosphate. Reaction R08575 (tal), as in step 9 of module M00165.
Step 8: D-Erythrose 4-phosphate + D-Xylulose 5-phosphate <=> D-Fructose 6-phosphate + D-Glyceraldehyde 3-phosphate. Reaction R01067 (tkt), as in step 7 of module M00165.
Step 9: D-Fructose 6-phosphate <=> alpha-D-Glucose 6-phosphate. alpha-D-Glucose 6-phosphate <=> D-Fructose 6-phosphate (R13199, EC 5.3.1.9). Catalysed by glucose-6-phosphate isomerase: pgi (A9R16_010545).
Step 10: alpha-D-Glucose 6-phosphate <=> beta-D-Glucose 6-phosphate (R02739, EC 5.3.1.9). Catalysed by glucose-6-phosphate isomerase: pgi.

## Valine/isoleucine biosynthesis, pyruvate => valine / 2-oxobutanoate => isoleucine (module M00019, complete in this genome)
Step 1: Pyruvate <=> (S)-2-Acetolactate. (S)-2-Acetolactate + CO2 <=> 2 Pyruvate (R00226, EC 2.2.1.6). Catalysed by acetolactate synthase I/II/III large subunit: ilvB (A9R16_004195), ilvB (A9R16_004480), A9R16_015180; acetolactate synthase I/III small subunit: ilvN (A9R16_004200).
Step 2: (S)-2-Acetolactate <=> 3-Hydroxy-3-methyl-2-oxobutanoic acid (R05071, EC 1.1.1.86). Catalysed by ketol-acid reductoisomerase: ilvC (A9R16_004205).
Step 3: 3-Hydroxy-3-methyl-2-oxobutanoic acid => (R)-2,3-Dihydroxy-3-methylbutanoate. (R)-2,3-Dihydroxy-3-methylbutanoate + NADP+ <=> 3-Hydroxy-3-methyl-2-oxobutanoic acid + NADPH + H+ (R04440, EC 1.1.1.86). Catalysed by ketol-acid reductoisomerase: ilvC.
* Alternative to steps 2-3: (S)-2-Acetolactate => (R)-2,3-Dihydroxy-3-methylbutanoate. (R)-2,3-Dihydroxy-3-methylbutanoate + NADP+ <=> (S)-2-Acetolactate + NADPH + H+ (R04439, EC 1.1.1.86). Catalysed by ketol-acid reductoisomerase: ilvC.
Step 4: (R)-2,3-Dihydroxy-3-methylbutanoate <=> 3-Methyl-2-oxobutanoic acid. (R)-2,3-Dihydroxy-3-methylbutanoate <=> 3-Methyl-2-oxobutanoic acid + H2O (R04441, EC 4.2.1.9). Catalysed by dihydroxy-acid dehydratase: ilvD (A9R16_009625), ilvD (A9R16_013875).
Step 5: 3-Methyl-2-oxobutanoic acid <=> L-Valine. L-Valine + 2-Oxoglutarate <=> 3-Methyl-2-oxobutanoic acid + L-Glutamate (R01214, EC 2.6.1.42). Catalysed by branched-chain amino acid aminotransferase: A9R16_000345.
Step 6: New starting compound: 2-Oxobutanoate <=> (S)-2-Aceto-2-hydroxybutanoate. Pyruvate + 2-Oxobutanoate <=> (S)-2-Aceto-2-hydroxybutanoate + CO2 (R08648, EC 2.2.1.6). Catalysed by acetolactate synthase I/II/III large subunit: ilvB, A9R16_015180; acetolactate synthase I/III small subunit: ilvN.
Step 7: (S)-2-Aceto-2-hydroxybutanoate <=> (R)-3-Hydroxy-3-methyl-2-oxopentanoate (R05069, EC 1.1.1.86). Catalysed by ketol-acid reductoisomerase: ilvC.
Step 8: (R)-3-Hydroxy-3-methyl-2-oxopentanoate => (R)-2,3-Dihydroxy-3-methylpentanoate. (R)-2,3-Dihydroxy-3-methylpentanoate + NADP+ <=> (R)-3-Hydroxy-3-methyl-2-oxopentanoate + NADPH + H+ (R05068, EC 1.1.1.86). Catalysed by ketol-acid reductoisomerase: ilvC.
Step 9: (R)-2,3-Dihydroxy-3-methylpentanoate <=> (S)-3-Methyl-2-oxopentanoic acid. (R)-2,3-Dihydroxy-3-methylpentanoate <=> (S)-3-Methyl-2-oxopentanoic acid + H2O (R05070, EC 4.2.1.9). Catalysed by dihydroxy-acid dehydratase: ilvD.
Step 10: (S)-3-Methyl-2-oxopentanoic acid <=> L-Isoleucine. L-Isoleucine + 2-Oxoglutarate <=> (S)-3-Methyl-2-oxopentanoic acid + L-Glutamate (R02199, EC 2.6.1.42). Catalysed by branched-chain amino acid aminotransferase: A9R16_000345.

## Histidine biosynthesis, PRPP => histidine (module M00026, complete in this genome)
Step 1: 5-Phospho-alpha-D-ribose 1-diphosphate <=> 1-(5-Phospho-D-ribosyl)-ATP. 1-(5-Phospho-D-ribosyl)-ATP + Diphosphate <=> ATP + 5-Phospho-alpha-D-ribose 1-diphosphate (R01071, EC 2.4.2.17). Catalysed by ATP phosphoribosyltransferase: hisG (A9R16_013175); ATP phosphoribosyltransferase regulatory subunit: A9R16_009130.
Step 2: 1-(5-Phospho-D-ribosyl)-ATP <=> Phosphoribosyl-AMP. 1-(5-Phospho-D-ribosyl)-ATP + H2O <=> Phosphoribosyl-AMP + Diphosphate (R04035, EC 3.6.1.31). Catalysed by phosphoribosyl-ATP pyrophosphohydrolase: A9R16_013135.
Step 3: Phosphoribosyl-AMP <=> 5-(5-Phospho-D-ribosylaminoformimino)-1-(5-phosphoribosyl)-imidazole-4-carboxamide. Phosphoribosyl-AMP + H2O <=> 5-(5-Phospho-D-ribosylaminoformimino)-1-(5-phosphoribosyl)-imidazole-4-carboxamide (R04037, EC 3.5.4.19). Catalysed by phosphoribosyl-AMP cyclohydrolase: hisI (A9R16_013140).
Step 4: 5-(5-Phospho-D-ribosylaminoformimino)-1-(5-phosphoribosyl)-imidazole-4-carboxamide <=> N-(5'-Phospho-D-1'-ribulosylformimino)-5-amino-1-(5''-phospho-D-ribosyl)-4-imidazolecarboxamide (R04640, EC 5.3.1.16). Catalysed by phosphoribosylformimino-5-aminoimidazole carboxamide ribotide isomerase: hisA (A9R16_013150).
Step 5: N-(5'-Phospho-D-1'-ribulosylformimino)-5-amino-1-(5''-phospho-D-ribosyl)-4-imidazolecarboxamide <=> D-erythro-1-(Imidazol-4-yl)glycerol 3-phosphate. N-(5'-Phospho-D-1'-ribulosylformimino)-5-amino-1-(5''-phospho-D-ribosyl)-4-imidazolecarboxamide + L-Glutamine <=> D-erythro-1-(Imidazol-4-yl)glycerol 3-phosphate + 1-(5'-Phosphoribosyl)-5-amino-4-imidazolecarboxamide + L-Glutamate (R04558, EC 4.3.2.10). Catalysed by imidazole glycerol-phosphate synthase subunit HisF: hisF (A9R16_013145); imidazole glycerol-phosphate synthase subunit HisH: hisH (A9R16_013155).
Step 6: D-erythro-1-(Imidazol-4-yl)glycerol 3-phosphate <=> 3-(Imidazol-4-yl)-2-oxopropyl phosphate. D-erythro-1-(Imidazol-4-yl)glycerol 3-phosphate <=> 3-(Imidazol-4-yl)-2-oxopropyl phosphate + H2O (R03457, EC 4.2.1.19). Catalysed by imidazoleglycerol-phosphate dehydratase: hisB (A9R16_013160).
Step 7: 3-(Imidazol-4-yl)-2-oxopropyl phosphate <=> L-Histidinol phosphate. L-Histidinol phosphate + 2-Oxoglutarate <=> 3-(Imidazol-4-yl)-2-oxopropyl phosphate + L-Glutamate (R03243, EC 2.6.1.9). Catalysed by histidinol-phosphate aminotransferase: hisC (A9R16_004725), A9R16_013165.
Step 8: L-Histidinol phosphate <=> L-Histidinol. L-Histidinol phosphate + H2O <=> L-Histidinol + Orthophosphate (R03013, EC 3.1.3.15). Catalysed by histidinol-phosphatase: A9R16_012350; histidinol-phosphatase: A9R16_009915.
Step 9: L-Histidinol <=> L-Histidinal. L-Histidinol + NAD+ <=> L-Histidinal + NADH + H+ (R03012, EC 1.1.1.23). Catalysed by histidinol dehydrogenase: hisD (A9R16_013170).
Step 10: L-Histidinal <=> L-Histidine. L-Histidinal + H2O + NAD+ <=> L-Histidine + NADH + H+ (R01163, EC 1.1.1.23). Catalysed by histidinol dehydrogenase: hisD.

## KDO2-lipid A biosynthesis, Raetz pathway, LpxL-LpxM type (module M00060, complete in this genome)
Step 1: UDP-N-acetyl-alpha-D-glucosamine <=> UDP-3-O-(3-hydroxytetradecanoyl)-N-acetylglucosamine. (3R)-3-Hydroxytetradecanoyl-[acyl-carrier protein] + UDP-N-acetyl-alpha-D-glucosamine <=> Acyl-carrier protein + UDP-3-O-(3-hydroxytetradecanoyl)-N-acetylglucosamine (R04567, EC 2.3.1.129). Catalysed by UDP-N-acetylglucosamine acyltransferase: lpxA (A9R16_005995).
Step 2: UDP-3-O-(3-hydroxytetradecanoyl)-N-acetylglucosamine <=> UDP-3-O-(3-hydroxytetradecanoyl)-D-glucosamine. UDP-3-O-(3-hydroxytetradecanoyl)-N-acetylglucosamine + H2O <=> UDP-3-O-(3-hydroxytetradecanoyl)-D-glucosamine + Acetate (R04587, EC 3.5.1.108). Catalysed by UDP-3-O-[3-hydroxymyristoyl] N-acetylglucosamine deacetylase: lpxC (A9R16_012875).
Step 3: UDP-3-O-(3-hydroxytetradecanoyl)-D-glucosamine <=> UDP-2,3-bis(3-hydroxytetradecanoyl)glucosamine. UDP-3-O-(3-hydroxytetradecanoyl)-D-glucosamine + (3R)-3-Hydroxytetradecanoyl-[acyl-carrier protein] <=> UDP-2,3-bis(3-hydroxytetradecanoyl)glucosamine + Acyl-carrier protein (R04550, EC 2.3.1.191). Catalysed by UDP-3-O-[3-hydroxymyristoyl] glucosamine N-acyltransferase: lpxD (A9R16_005985).
Step 4: UDP-2,3-bis(3-hydroxytetradecanoyl)glucosamine <=> Lipid X. UDP-2,3-bis(3-hydroxytetradecanoyl)glucosamine + H2O <=> UMP + Lipid X (R04549, EC 3.6.1.54). Catalysed by UDP-2,3-diacylglucosamine hydrolase: A9R16_004175.
Step 5: UDP-2,3-bis(3-hydroxytetradecanoyl)glucosamine + Lipid X <=> Lipid A disaccharide. UDP-2,3-bis(3-hydroxytetradecanoyl)glucosamine + Lipid X <=> UDP + Lipid A disaccharide (R04606, EC 2.4.1.182). Catalysed by lipid-A-disaccharide synthase: lpxB (A9R16_006000).
Step 6: Lipid A disaccharide <=> 2,3,2'3'-Tetrakis(3-hydroxytetradecanoyl)-D-glucosaminyl-1,6-beta-D-glucosamine 1,4'-bisphosphate. ATP + Lipid A disaccharide <=> ADP + 2,3,2'3'-Tetrakis(3-hydroxytetradecanoyl)-D-glucosaminyl-1,6-beta-D-glucosamine 1,4'-bisphosphate (R04657, EC 2.7.1.130). Catalysed by tetraacyldisaccharide 4'-kinase: lpxK (A9R16_008400).
Step 7: 2,3,2'3'-Tetrakis(3-hydroxytetradecanoyl)-D-glucosaminyl-1,6-beta-D-glucosamine 1,4'-bisphosphate <=> 3-Deoxy-D-manno-octulosonyl-lipid IV(A). 2,3,2'3'-Tetrakis(3-hydroxytetradecanoyl)-D-glucosaminyl-1,6-beta-D-glucosamine 1,4'-bisphosphate + CMP-3-deoxy-D-manno-octulosonate <=> 3-Deoxy-D-manno-octulosonyl-lipid IV(A) + CMP (R04658, EC 2.4.99.12). Catalysed by 3-deoxy-D-manno-octulosonic-acid transferase: waaA (A9R16_000255), A9R16_013470.
Step 8: 3-Deoxy-D-manno-octulosonyl-lipid IV(A) <=> KDO2-lipid IVA. 3-Deoxy-D-manno-octulosonyl-lipid IV(A) + CMP-3-deoxy-D-manno-octulosonate <=> KDO2-lipid IVA + CMP (R05074, EC 2.4.99.13). Catalysed by 3-deoxy-D-manno-octulosonic-acid transferase: waaA, A9R16_013470.
Step 9: KDO2-lipid IVA <=> Lauroyl-KDO2-lipid IV(A). Dodecanoyl-[acyl-carrier protein] + KDO2-lipid IVA <=> Lauroyl-KDO2-lipid IV(A) + Acyl-carrier protein (R05146, EC 2.3.1.241). Catalysed by Kdo2-lipid IVA lauroyltransferase/acyltransferase: A9R16_000670, A9R16_000675.
Step 10: Lauroyl-KDO2-lipid IV(A) <=> KDO2-lipid A. Tetradecanoyl-[acp] + Lauroyl-KDO2-lipid IV(A) <=> KDO2-lipid A + Acyl-carrier protein (R05075, EC 2.3.1.243). Catalysed by lauroyl-Kdo2-lipid IVA myristoyltransferase: A9R16_000665.

## Glycolysis (Embden-Meyerhof pathway), glucose => pyruvate (module M00001, complete in this genome)
Step 1: alpha-D-Glucose <=> alpha-D-Glucose 6-phosphate. ATP + alpha-D-Glucose <=> ADP + alpha-D-Glucose 6-phosphate (R01786, EC 2.7.1.2). Catalysed by glucokinase: glk (A9R16_010555).
Step 2: alpha-D-Glucose 6-phosphate <=> D-Fructose 6-phosphate. Reaction R13199 (pgi), as in step 9 of module M00004.
Step 3: D-Fructose 6-phosphate <=> D-Fructose 1,6-bisphosphate. ATP + D-Fructose 6-phosphate <=> ADP + D-Fructose 1,6-bisphosphate (R00756, EC 2.7.1.11). Catalysed by ATP-dependent phosphofructokinase / diphosphate-dependent phosphofructokinase: A9R16_000865.
Step 4: D-Fructose 1,6-bisphosphate <=> Glycerone phosphate + D-Glyceraldehyde 3-phosphate. Reaction R01068 (fba, A9R16_013895), as in step 5 of module M00165.
Step 5: Glycerone phosphate <=> D-Glyceraldehyde 3-phosphate. Reaction R01015 (tpiA), as in step 4 of module M00165.
Step 6: D-Glyceraldehyde 3-phosphate <=> 3-Phospho-D-glyceroyl phosphate. Reaction R01061 (gap), as in step 3 of module M00165.
Step 7: 3-Phospho-D-glyceroyl phosphate <=> 3-Phospho-D-glycerate. Reaction R01512 (A9R16_002430), as in step 2 of module M00165.
Step 8: 3-Phospho-D-glycerate <=> 2-Phospho-D-glycerate. 2-Phospho-D-glycerate <=> 3-Phospho-D-glycerate (R01518, EC 5.4.2.12). Catalysed by 2,3-bisphosphoglycerate-independent phosphoglycerate mutase: gpmI (A9R16_000750), A9R16_011565.
Step 9: 2-Phospho-D-glycerate <=> Phosphoenolpyruvate. 2-Phospho-D-glycerate <=> Phosphoenolpyruvate + H2O (R00658, EC 4.2.1.11). Catalysed by enolase 1/2/3: eno (A9R16_006035), eno (A9R16_013005).
Step 10: Phosphoenolpyruvate <=> Pyruvate. ATP + Pyruvate <=> ADP + Phosphoenolpyruvate (R00200, EC 2.7.1.40). Catalysed by pyruvate kinase: pyk (A9R16_002435).

## Lysine biosynthesis, succinyl-DAP pathway, aspartate => lysine (module M00016, complete in this genome)
Step 1: L-Aspartate <=> 4-Phospho-L-aspartate. ATP + L-Aspartate <=> ADP + 4-Phospho-L-aspartate (R00480, EC 2.7.2.4). Catalysed by aspartate kinase: A9R16_005240.
Step 2: 4-Phospho-L-aspartate <=> L-Aspartate 4-semialdehyde. L-Aspartate 4-semialdehyde + Orthophosphate + NADP+ <=> 4-Phospho-L-aspartate + NADPH + H+ (R02291, EC 1.2.1.11). Catalysed by aspartate-semialdehyde dehydrogenase: A9R16_009385.
Step 3: L-Aspartate 4-semialdehyde <=> (2S,4S)-4-Hydroxy-2,3,4,5-tetrahydrodipicolinate. L-Aspartate 4-semialdehyde + Pyruvate <=> (2S,4S)-4-Hydroxy-2,3,4,5-tetrahydrodipicolinate + H2O (R10147, EC 4.3.3.7). Catalysed by 4-hydroxy-tetrahydrodipicolinate synthase: dapA (A9R16_012705).
